SRR9222236.asm1 (Gibbons-Lab/2021_microbiome_course_data): Cell Wall/Membrane/Envelope Metabolism
Organism: an organism or community that the file does not name
3 reactions and 3 genes.
The model file names no subsystems; reactions are grouped by the subsystem or pathway that their identifiers have in BiGG, VMH, KEGG or MetaCyc, so a group may be only a fragment of its pathway.

1. UDP-N-acetylglucosamine diphosphorylase
   N-Acetyl-D-glucosamine 1-phosphate + UTP + H+ => Diphosphate + UDP-N-acetyl-D-glucosamine  (cytosol)
   Genes: k79_100_18

2. UDP-N-acetylglucosamine 1-carboxyvinyltransferase
   Phosphoenolpyruvate + UDP-N-acetyl-D-glucosamine => Phosphate + UDP-N-acetyl-3-O-(1-carboxyvinyl)-D-glucosamine  (cytosol)
   Genes: k79_42_49

3. UDP-N-acetylglucosamine-N-acetylmuramyl-(pentapeptide)pyrophosphoryl-undecaprenol N-acetylglucosamine transferase
   Undecaprenyl-diphospho-N-acetylmuramoyl-L-alanyl-gamma-D-glutamyl-L-lysyl-D-alanyl-D-alanine + UDP-N-acetyl-D-glucosamine <=> Undecaprenyl-diphospho-N-acetylmuramoyl-(N-acetylglucosamine)-L-alanyl-gamma-D-glutamyl-L-lysyl-D-alanyl-D-alanine + UDP + H+  (cytosol)
   Genes: k79_133_5